output_orthofinder_from_CFT073 (PaulineGHG/aucomana): Reactions with no subsystem (part 1 of 3)
Organism: an organism or community that the file does not name
447 reactions and 446 genes.

1. GDP-fucose synthetase (1.1.1.271-RXN)
   GDP-4-dehydro-α-D-rhamnose + NADPH + H+ → GDP-β-L-fucose + NADP+  (cytosol)
   Genes: UTI89_C2326

2. Thiol peroxidase (1.11.1.15-RXN)
   an organic hydroperoxide + a reduced thioredoxin → an oxidized thioredoxin + H2O + an alcohol  (cytosol)
   Genes: UTI89_C1595

3. Anaerobic ribonucleoside-triphosphate reductase (1.17.4.2-RXN)
   a ribonucleoside triphosphate + a reduced thioredoxin → a 2'-deoxyribonucleoside 5'-triphosphate + an oxidized thioredoxin + H2O  (cytosol)
   Genes: UTI89_C4842

4. DNA polymerase III, chi subunit (DNA-DIRECTED-DNA-POLYMERASE-RXN)
   a 2'-deoxyribonucleoside 5'-triphosphate + a deoxyribonucleic acid → diphosphate + a deoxyribonucleic acid  (cytosol)
   Genes: (UTI89_C4251) or (UTI89_C0271) or (UTI89_C0199) or (UTI89_C0065) or (UTI89_C4865) or (UTI89_C0234) or (UTI89_C0643) or (UTI89_C0497) or (UTI89_C2044) or (UTI89_C5081) or (UTI89_C1226)

5. Exodeoxyribonuclease I (3.1.11.1-RXN)
   a deoxyribonucleic acid + H2O → a deoxyribonucleic acid + a 2'-deoxyribonucleoside 5'-monophosphate  (cytosol)
   Genes: UTI89_C2285

6. DNA polymerase III, chi subunit (RXN-20927)
   a 2'-deoxyribonucleoside 5'-triphosphate + a deoxyribonucleic acid → a deoxyribonucleic acid + 2 phosphate  (cytosol)
   Genes: (UTI89_C4251) or (UTI89_C0271) or (UTI89_C0199) or (UTI89_C0065) or (UTI89_C4865) or (UTI89_C0234) or (UTI89_C0643) or (UTI89_C0497) or (UTI89_C2044) or (UTI89_C5081) or (UTI89_C1226)

7. DNA polymerase III, delta' subunit (RXN0-4961)
   a deoxyribonucleic acid + H2O → a 2'-deoxyribonucleoside 5'-monophosphate  (cytosol)
   Genes: (UTI89_C4251) or (UTI89_C0271) or (UTI89_C4865) or (UTI89_C0234) or (UTI89_C0497) or (UTI89_C2044) or (UTI89_C0643) or (UTI89_C5081) or (UTI89_C1226)

8. Trimethylamine-N-oxide reductase 2 precursor (1.7.2.3-RXN)
   trimethylamine N-oxide + 2 a reduced c-type cytochrome + 3 H+ → trimethylamine + 2 an oxidized c-type cytochrome + H2O  (cytosol)
   Genes: (UTI89_C2076) or (UTI89_C1061)

9. Dihydrolipoamide dehydrogenase (1.8.1.4-RXN)
   a [lipoyl-carrier protein]-N6-[(R)-dihydrolipoyl]-L-lysine + NAD+ → a [lipoyl-carrier protein]-N6-[(R)-lipoyl]-L-lysine + NADH + H+  (cytosol)
   Genes: UTI89_C0129

10. tRNA (Guanosine-2'-O-)-methyltransferase (2.1.1.34-RXN)
   S-adenosyl-L-methionine + a guanosine18 in tRNA → a 2'-O-methylguanosine18 in tRNA + S-adenosyl-L-homocysteine + H+  (cytosol)
   Genes: UTI89_C4196

11. Protein-L-isoaspartate O-methyltransferase (2.1.1.77-RXN)
   S-adenosyl-L-methionine + a [protein]-L-β-isoaspartate → S-adenosyl-L-homocysteine + a protein L-β-isoaspartate α-methyl ester  (cytosol)
   Genes: UTI89_C3114

12. Tyrosine-protein kinase wzc (2.7.10.1-RXN)
   ATP + a [protein]-L-tyrosine → a [protein]-L-tyrosine phosphate + H+ + ADP  (cytosol)
   Genes: UTI89_C2334

13. Phosphoenolpyruvate-protein phosphotransferase ptsP (2.7.3.9-RXN)
   phosphoenolpyruvate + an [HPr]-L-histidine → pyruvate + an [HPr protein]-Nπ-phospho-L-histidine  (cytosol)
   Genes: (UTI89_C2750) or (UTI89_C2715) or (UTI89_C3231) or (UTI89_C4538)

14. Probable pyruvate-flavodoxin oxidoreductase (PYFLAVOXRE-RXN)
   pyruvate + CoA + an oxidized flavodoxin + H+ ⇌ acetyl-CoA + CO2 + a reduced flavodoxin  (cytosol)
   Genes: UTI89_C1619

15. N-hydroxyarylamine O-acetyltransferase (2.3.1.118-RXN)
   an N-hydroxy-arylamine + acetyl-CoA → an N-acetoxyarylamine + CoA  (cytosol)
   Genes: UTI89_C1681

16. Ribosomal-protein-alanine acetyltransferase (2.3.1.128-RXN)
   an N-terminal L-alanyl-[S18 protein of 30S ribosome] + acetyl-CoA → an N-terminal N-acetyl-L-alanyl-[S18 protein of 30S ribosome] + CoA + H+  (cytosol)
   Genes: (UTI89_C5082) or (UTI89_C1191)

17. Spermidine N(1)-acetyltransferase (DIAMACTRANS-RXN)
   acetyl-CoA + an aliphatic α,ω-diamine → N-acetyl-diamine + CoA + H+  (cytosol)
   Genes: UTI89_C1771

18. Galactoside O-acetyltransferase (GALACTOACETYLTRAN-RXN)
   acetyl-CoA + a β-D-galactoside → a 6-acetyl-β-D-galactoside + CoA  (cytosol)
   Genes: UTI89_C0369

19. Maltose O-acetyltransferase (MALTACETYLTRAN-RXN)
   maltose + acetyl-CoA → 6-O-acetyl-α-D-glucopyranosyl-(1→4)-D-glucose + CoA  (cytosol)
   Genes: UTI89_C0486

20. Ribosomal-protein-alanine acetyltransferase (RXN-18434)
   an N-terminal L-alanyl-[S5 protein of 30S ribosome] + acetyl-CoA → an N-terminal N-acetyl-L-alanyl-[S5 protein of 30S ribosome] + CoA + H+  (cytosol)
   Genes: (UTI89_C5082) or (UTI89_C1191)

21. Spermidine N(1)-acetyltransferase (RXN-19536)
   acetyl-CoA + propane-1,3-diamine → N-(3-aminopropyl)acetamide + CoA + H+  (cytosol)
   Genes: UTI89_C1771

22. Probable acetyl-CoA acetyltransferase (RXN-20154)
   acetyl-CoA + a [protein]-L-cysteine ⇌ a [protein] S-acetyl-L-cysteine + CoA  (cytosol)
   Genes: (UTI89_C3247) or (UTI89_C2506) or (UTI89_C2626) or (UTI89_C4430)

23. Probable acetyl-CoA acetyltransferase (RXN-20155)
   a [protein] S-acetyl-L-cysteine + acetyl-CoA ⇌ acetoacetyl-CoA + a [protein]-L-cysteine  (cytosol)
   Genes: (UTI89_C3247) or (UTI89_C2506) or (UTI89_C2626) or (UTI89_C4430)

24. Methylated-DNA--protein-cysteine methyltransferase (2.1.1.63-RXN)
   an O6-methylguanine in DNA + a [protein]-L-cysteine → a guanine in DNA + a [protein]-S-methyl-L-cysteine  (cytosol)
   Genes: (UTI89_C2493) or (UTI89_C1606)

25. Methylated-DNA--protein-cysteine methyltransferase (RXN-17824)
   an O4-methylthymine in DNA + a [protein]-L-cysteine → a thymine in DNA + a [protein]-S-methyl-L-cysteine  (cytosol)
   Genes: (UTI89_C2493) or (UTI89_C1606)

26. Amino-acid acetyltransferase (RXN0-6948)
   L-methionine + acetyl-CoA → N-acetyl-L-methionine + CoA + H+  (cytosol)
   Genes: UTI89_C3219

27. spermidine N8-acetyltransferase (RXN0-7165)
   acetyl-CoA + spermidine → N8-acetylspermidine + H+ + CoA  (cytosol)
   Genes: UTI89_C1771

28. anaerobic ribonucleoside-triphosphate reductase activating enzyme (RNTRACTIV-RXN)
   S-adenosyl-L-methionine + an inactive ribonucleoside triphosphate reductase + a reduced flavodoxin → an active ribonucleoside triphosphate reductase + 5'-deoxyadenosine + L-methionine + a flavodoxin semiquinone + H+  (cytosol)
   Genes: UTI89_C4841

29. Cystathionine gamma-synthase (RXN-18602)
   O-succinyl-L-homoserine + methanethiol ⇌ L-methionine + succinate + H+  (cytosol)
   Genes: UTI89_C4524

30. Succinate dehydrogenase flavoprotein subunit (RXN-15378)
   caldariellaquinone + succinate → caldariellaquinol + fumarate  (cytosol)
   Genes: (UTI89_C0719) or (UTI89_C4753) or (UTI89_C0720) or (UTI89_C4754)

31. L-aspartate : fumarate oxidoreductase (deaminating) (RXN-9772)
   L-aspartate + fumarate → H+ + 2-iminosuccinate + succinate  (cytosol)
   Genes: UTI89_C2896

32. Succinate dehydrogenase flavoprotein subunit (RXN-21393)
   menaquinone-9 + succinate → menaquinol-9 + fumarate  (cytosol)
   Genes: (UTI89_C0719) or (UTI89_C4753) or (UTI89_C0720) or (UTI89_C4754)

33. Cytochrome BD-II oxidase (RXN-21392)
   2 menaquinol-9 [cytosol] + dioxygen [extracellular] → 2 menaquinone-9 [cytosol] + 2 H2O [extracellular]
   Genes: (UTI89_C1047) or (UTI89_C1046)

34. Succinate dehydrogenase flavoprotein subunit (RXN-21394)
   menaquinone-9 [cytosol] + 2 H+ [extracellular] + succinate [cytosol] → menaquinol-9 [cytosol] + fumarate [cytosol] + 2 H+ [cytosol]
   Genes: (UTI89_C0719) or (UTI89_C4753) or (UTI89_C0720) or (UTI89_C4754)

35. Aerobic glycerol-3-phosphate dehydrogenase (RXN-21405)
   menaquinone-9 + sn-glycerol 3-phosphate → menaquinol-9 + glycerone phosphate  (cytosol)
   Genes: (UTI89_C2523) or (UTI89_C2522) or (UTI89_C2521) or (UTI89_C3926)

36. Methylglyoxal synthase (METHGLYSYN-RXN)
   glycerone phosphate → methylglyoxal + phosphate  (cytosol)
   Genes: UTI89_C1029

37. Quinolinate synthetase A (QUINOLINATE-SYNTHE-MULTI-RXN)
   L-aspartate + dioxygen + glycerone phosphate → H+ + quinolinate + phosphate + hydrogen peroxide + 2 H2O  (cytosol)
   Genes: UTI89_C0747

38. Fructose-bisphosphate aldolase class II (RXN-19916)
   D-sedoheptulose 1-phosphate ⇌ glycerone phosphate + D-erythrose  (cytosol)
   Genes: (UTI89_C3308) or (UTI89_C2371)

39. NADH dehydrogenase I (RXN-21415)
   menaquinone-9 [cytosol] + 5 H+ [cytosol] + NADH [cytosol] → 4 H+ [extracellular] + menaquinol-9 [cytosol] + NAD+ [cytosol]
   Genes: (UTI89_C2558) or (UTI89_C2560) or (UTI89_C2561) or (UTI89_C1237) or (UTI89_C2565) or (UTI89_C2559) or (UTI89_C2566) or (UTI89_C2557) or (UTI89_C2564) or (UTI89_C2567) or (UTI89_C2556) or (UTI89_C2562) or (UTI89_C2568) or (UTI89_C2563)

40. Malate:quinone oxidoreductase (RXN-21557)
   menaquinone-9 + (S)-malate → menaquinol-9 + oxaloacetate  (cytosol)
   Genes: UTI89_C2490

41. Fumarate hydratase class I, anaerobic (D--TARTRATE-DEHYDRATASE-RXN)
   D-tartrate ⇌ H2O + oxaloacetate  (cytosol)
   Genes: UTI89_C4715

42. Citrate synthase (RXN-21228)
   glycolyl-CoA + H2O + oxaloacetate → 1,2-dihydroxypropane-1,2,3-tricarboxylate + CoA + H+  (cytosol)
   Genes: UTI89_C0715

43. Cystathionine gamma-synthase (RXN-9384)
   O-succinyl-L-homoserine + hydrogen sulfide ⇌ H+ + L-homocysteine + succinate  (cytosol)
   Genes: UTI89_C4524

44. 5-methyltetrahydrofolate--homocysteine methyltransferase (RXN-21538)
   methylcob(III)alamin-[methionine synthase] + L-homocysteine → cob(I)alamin-[methionine synthase] + L-methionine + H+  (cytosol)
   Genes: UTI89_C4577

45. 5-methyltetrahydrofolate--homocysteine methyltransferase (RXN-21539)
   a 5-methyltetrahydrofolate + cob(I)alamin-[methionine synthase] + H+ → a tetrahydrofolate + methylcob(III)alamin-[methionine synthase]  (cytosol)
   Genes: UTI89_C4577

46. Succinate dehydrogenase flavoprotein subunit (SUCCINATE-DEHYDROGENASE-UBIQUINONE6-RXN)
   succinate + ubiquinone-6 → ubiquinol-6 + fumarate  (cytosol)
   Genes: (UTI89_C0719) or (UTI89_C4753) or (UTI89_C0720) or (UTI89_C4754)

47. Anaerobic ribonucleoside-triphosphate reductase activating protein (TDCEACT-RXN)
   a [formate C acetyltransferase]-glycine + S-adenosyl-L-methionine + a reduced flavodoxin → a [formate C acetyltransferase]-glycin -2-yl radical + 5'-deoxyadenosine + L-methionine + a flavodoxin semiquinone + H+  (cytosol)
   Genes: (UTI89_C0827) or (UTI89_C0973) or (UTI89_C4543) or (UTI89_C0827) or (UTI89_C4841)

48. pyruvate:thiamin diphosphate acetaldehydetransferase (decarboxylating) (RXN-12583)
   H+ + pyruvate + thiamine diphosphate → CO2 + 2-(α-hydroxyethyl)thiamine diphosphate  (cytosol)
   Genes: (UTI89_C0127) or (UTI89_C0874)

49. 2-(α-hydroxyethyl)-TPP:[dihydrolipoyllysine-residue acetyltransferase]-lipoyllysine acetyltransferase (RXN-12508)
   2-(α-hydroxyethyl)thiamine diphosphate + a [pyruvate dehydrogenase E2 protein] N6-lipoyl-L-lysine → a [pyruvate dehydrogenase E2 protein] N6-S-acetyldihydrolipoyl-L-lysine + thiamine diphosphate  (cytosol)
   Genes: (UTI89_C0127) or (UTI89_C0874)

50. Biotin synthase (2.8.1.6-RXN)
   2 S-adenosyl-L-methionine + dethiobiotin + a sulfurated + 2 a reduced [2Fe-2S] ferredoxin → an unsulfurated + biotin + 2 5'-deoxyadenosine + 2 L-methionine + 2 an oxidized [2Fe-2S] ferredoxin  (cytosol)
   Genes: UTI89_C0773

51. Exoribonuclease II (3.1.13.1-RXN)
   RNase II degradation substrate mRNA + H2O → a nucleoside 5'-monophosphate  (cytosol)
   Genes: UTI89_C1559

52. Acid phosphatase surE (RXN-14473)
   a nucleoside 5'-monophosphate + H2O → a nucleoside + phosphate  (cytosol)
   Genes: (UTI89_C4641) or (UTI89_C3115)

53. Oligoribonuclease (3.1.13.3-RXN)
   a double-stranded oligonucleotide + H2O → a nucleoside 5'-monophosphate  (cytosol)
   Genes: UTI89_C4762

54. Ribonuclease D (3.1.13.5-RXN)
   a tRNA precursor + H2O → a tRNA + a nucleoside 5'-monophosphate  (cytosol)
   Genes: UTI89_C1998

55. Endonuclease I precursor (3.1.21.1-RXN)
   a double stranded DNA + H2O → a 5'-phosphooligonucleotide  (cytosol)
   Genes: UTI89_C3334

56. Crossover junction endodeoxyribonuclease rusA (3.1.22.4-RXN)
   DNA combined with exogenous DNA to form a recombinational junction + H2O → resolution of recombinational junction formation of two intact strands  (cytosol)
   Genes: (UTI89_C1298) or (UTI89_C2067)

57. Ribonuclease E (3.1.26.12-RXN)
   RNase E degradation substrate mRNA + H2O → an mRNA fragment  (cytosol)
   Genes: UTI89_C1209

58. Ribonuclease D (3.1.26.3-RXN)
   RNase III mRNA processing substrate + 2 H2O → RNase III processing product mRNA + 2 an mRNA fragment  (cytosol)
   Genes: (UTI89_C2888) or (UTI89_C1998)

59. Ribonuclease HII (3.1.26.4-RXN)
   a RNA-DNA hybrid + H2O → DNA + a nucleoside 5'-monophosphate  (cytosol)
   Genes: (UTI89_C0233) or (UTI89_C0198)

60. Serine/threonine protein phosphatase 1 (3.1.3.16-RXN)
   a [protein] (L-serine/L-threonine) phosphate + H2O → a [protein] Ser/Thr + phosphate  (cytosol)
   Genes: UTI89_C2039

61. Probable bifunctional chitinase/lysozyme precursor (3.2.1.17-RXN)
   a peptidoglycan + H2O → a N-acetylmuramoyl-pentapeptide-diphosphoundecaprenol + N-Acetyl-D-glucosamine  (cytosol)
   Genes: (UTI89_C1490) or (UTI89_C3793) or (UTI89_C1490) or (UTI89_C1303)

62. Evolved beta-galactosidase alpha-subunit (3.2.1.23-RXN)
   a β-D-galactoside + H2O → a non galactosylated galactose acceptor + Galactose  (cytosol)
   Genes: (UTI89_C3516) or (UTI89_C0371)

63. Alpha-galactosidase (3.2.1.47-RXN)
   a globotriosylceramide + H2O → a lactosylceramide + Galactose  (cytosol)
   Genes: UTI89_C4713

64. Beta-hexosaminidase (3.2.1.52-RXN)
   an N-acetyl-β-D-hexosaminide + H2O → an N-acetyl-β-D-hexosamine + an alcohol  (cytosol)
   Genes: UTI89_C1235

65. DNA-3-methyladenine glycosylase II (3.2.2.21-RXN)
   an alkylated DNA + H2O → a DNA containing an apurinic/apyrimidinic site + an alkylated nucleobase  (cytosol)
   Genes: UTI89_C2344

66. Endonuclease V (3.1.21.7-RXN)
   a DNA containing an apurinic/apyrimidinic site + H2O → a 2'-deoxyribonucleoside 5'-monophosphate + H+  (cytosol)
   Genes: UTI89_C3821

67. Endonuclease III (4.2.99.18-RXN)
   a DNA containing an apurinic/apyrimidinic site → a 3'-terminal unsaturated sugar + a 5'-phospho-[DNA] + H+  (cytosol)
   Genes: UTI89_C1823

68. DNA ligase (DNA-LIGASE-NAD+-RXN)
   a [DNA]-3'-hydroxyl + a 5'-phospho-[DNA] + NAD+ → a deoxyribonucleic acid + AMP + β-nicotinamide D-ribonucleotide + H+  (cytosol)
   Genes: UTI89_C2743

69. DNA ligase (RXN-17918)
   a [DNA ligase]-N6-(5'-adenylyl)-L-lysine + a 5'-phospho-[DNA] + 2 H+ → an adenosine-5'-diphospho-5'-[DNA] + a [DNA ligase]-L-lysine  (cytosol)
   Genes: UTI89_C2743

70. DNA ligase (RXN-17919)
   an adenosine-5'-diphospho-5'-[DNA] + a [DNA]-3'-hydroxyl → a deoxyribonucleic acid + AMP + H+  (cytosol)
   Genes: UTI89_C2743

71. DNA ligase (RXN-17920)
   NAD+ + a [DNA ligase]-L-lysine → a [DNA ligase]-N6-(5'-adenylyl)-L-lysine + β-nicotinamide D-ribonucleotide + 2 H+  (cytosol)
   Genes: UTI89_C2743

72. Formamidopyrimidine-DNA glycosylase (3.2.2.23-RXN)
   a ring-opened 7-methylguanine in DNA + H2O → 2,6-diamino-4-hydroxy-5-(N-methyl)formamidopyrimidine + a 5'-phospho-[DNA] + a [DNA]-nucleotide-3'-phosphate + 4-oxo-2-pentenal + 2 H+  (cytosol)
   Genes: UTI89_C4178

73. Cytosol aminopeptidase (3.4.11.1-RXN)
   H2O + a peptide with an N-terminal Xaa-L-proline → H+ + a proteinogenic amino acid + a peptide with an N-terminal L-proline  (cytosol)
   Genes: (UTI89_C4866) or (UTI89_C3294)

74. Probable ornithine aminotransferase (ORNITHINE--OXO-ACID-AMINOTRANSFERASE-RXN)
   L-ornithine + a 2-oxo carboxylate ⇌ a proteinogenic amino acid + L-glutamate-5-semialdehyde  (cytosol)
   Genes: UTI89_C3511

75. Methionine aminopeptidase (3.4.11.18-RXN)
   a peptide with an N-terminal L-methionine + H2O → L-methionine + a peptide  (cytosol)
   Genes: UTI89_C0182

76. Aminopeptidase N (3.4.11.2-RXN)
   a peptide with an N-terminal L-alanine + H2O → L-alanine + a peptide  (cytosol)
   Genes: (UTI89_C1256) or (UTI89_C1004)

77. Glutamate--cysteine ligase (RXN-20406)
   L-glutamate + L-alanine + ATP → γ-L-glutamyl-D-alanine + ADP + phosphate + H+  (cytosol)
   Genes: UTI89_C3050

78. Glutathione synthetase (RXN-20407)
   glycine + γ-L-glutamyl-D-alanine + ATP → norophthalmate + ADP + phosphate + H+  (cytosol)
   Genes: UTI89_C3336

79. Peptidase T (3.4.11.4-RXN)
   a tripeptide + H2O → a proteinogenic amino acid + a dipeptide  (cytosol)
   Genes: UTI89_C1256

80. Xaa-Pro aminopeptidase (3.4.11.9-RXN)
   a peptide with an N-terminal Xaa-L-proline + H2O → a proteinogenic amino acid + a peptide with an N-terminal L-proline + H+  (cytosol)
   Genes: UTI89_C3294

81. Peptidase E (3.4.13.21-RXN)
   a dipetide with an N-terminal L-aspartate + H2O → L-aspartate + a proteinogenic amino acid  (cytosol)
   Genes: UTI89_C4581

82. Xaa-Pro dipeptidase (3.4.13.9-RXN)
   a dipeptide with a C-terminal L-proline + H2O → a proteinogenic amino acid + L-proline  (cytosol)
   Genes: UTI89_C4432

83. Peptidyl-dipeptidase dcp (3.4.15.5-RXN)
   a peptidyl-dipeptidase Dcp substrate + H2O → a peptide + a dipeptide  (cytosol)
   Genes: UTI89_C1761

84. Muramoyltetrapeptide carboxypeptidase (3.4.17.13-RXN)
   N-acetyl-D-glucosaminyl-N-acetylmuramoyl-L-alanyl-D-glutamyl-6-carboxy-L-lysyl-D-alanine + H2O → N-acetyl-D-glucosaminyl-N-acetylmuramoyl-L-alanyl-D-glutamyl-6-carboxy-L-lysine + D-alanine  (cytosol)
   Genes: UTI89_C1378

85. Penicillin-binding protein 6B precursor (RXN-19249)
   Nα,Nε-diacetyl-lysyl-D-alanyl-D-alanine + H2O ⇌ Nα,Nε-diacetyl-lysyl-D-alanine + D-alanine  (cytosol)
   Genes: (UTI89_C0842) or (UTI89_C0634)

86. Penicillin-binding protein 6B precursor (RXN-19253)
   L-alanyl-γ-D-glutamyl-L-lysyl-D-alanyl-D-alanine + H2O ⇌ L-alanyl-γ-D-glutamyl-L-lysyl-D-alanine + D-alanine  (cytosol)
   Genes: (UTI89_C0842) or (UTI89_C0634)

87. Penicillin-binding protein 6B precursor (RXN-19256)
   N-acetyl-muramoyl-(L-alanyl-γ-D-glutamyl-L-lysyl-D-alanyl-D-alanine) + H2O ⇌ N-acetyl-muramoyl-(L-alanyl-γ-D-glutamyl-L-lysyl-D-alanine) + D-alanine  (cytosol)
   Genes: (UTI89_C0842) or (UTI89_C0634)

88. Penicillin-binding protein 6B precursor (3.4.17.8-RXN)
   UDP-N-acetyl-α-D-muramoyl-L-alanyl-γ-D-glutamyl-meso-2,6-diaminopimeloyl-D-alanyl-D-alanine + H2O → UDP-N-acetylmuramoyl-L-alanyl-γ-D-glutamyl-meso-2,6-diaminopimeloyl-D-alanine + D-alanine  (cytosol)
   Genes: (UTI89_C0842) or (UTI89_C0634)

89. Tail-specific protease precursor (3.4.21.102-RXN)
   a protein + H2O → 2 a peptide + 2 H+  (cytosol)
   Genes: UTI89_C2031

90. Protease do precursor (3.4.21.107-RXN)
   H2O + a protein → 2 a peptide + 2 H+  (cytosol)
   Genes: UTI89_C0177

91. ATP-dependent protease La (3.4.21.53-RXN)
   a protein + H2O → 2 a peptide + 2 H+  (cytosol)
   Genes: (UTI89_C1020) or (UTI89_C0467)

92. Small protein A (3.4.21.87-RXN)
   H2O + a protein → 2 a peptide  (cytosol)
   Genes: (UTI89_C1022) or (UTI89_C0566) or (UTI89_C2951)

93. LexA repressor (3.4.21.88-RXN)
   H2O + repressor LexA → cleaved repressor LexA  (cytosol)
   Genes: UTI89_C4613

94. Signal peptidase I (3.4.21.89-RXN)
   a peptide with a leader sequence + H2O → a peptide + a leader sequence  (cytosol)
   Genes: UTI89_C2890

95. ATP-dependent Clp protease (3.4.21.92-RXN)
   a protein + ATP + 2 H2O → 2 a peptide + ADP + phosphate + 3 H+  (cytosol)
   Genes: (UTI89_C0465) or (UTI89_C0946 and UTI89_C0466) or (UTI89_C0888)

96. N-acetylmuramoyl-L-alanine amidase amiC precursor (3.4.24.32-RXN)
   a peptidoglycan + H2O → ditrans,octacis-undecaprenyldiphospho-N-acetyl-(N-acetylglucosaminyl)muramate + a peptidoglycan pentapeptide  (cytosol)
   Genes: (UTI89_C2768) or (UTI89_C0870) or (UTI89_C3218) or (UTI89_C4769)

97. Protease III precursor (3.4.24.55-RXN)
   a protein + H2O → 2 a peptide + 2 H+  (cytosol)
   Genes: UTI89_C3222

98. Probable O-sialoglycoprotein endopeptidase (3.4.24.57-RXN)
   a O-sialoglycoprotein + H2O → 2 a peptide + 2 H+  (cytosol)
   Genes: UTI89_C3500

99. Peptide deformylase (3.5.1.27-RXN)
   H2O + an N-formyl-L-methionylaminoacyl-tRNA → a L-methionylaminoacyl-tRNA + formate + H+  (cytosol)
   Genes: UTI89_C3731

100. Anaerobic ribonucleoside-triphosphate reductase (RIBONUCLEOSIDE-TRIP-REDUCT-RXN)
   formate + a ribonucleoside triphosphate + H+ → a 2'-deoxyribonucleoside 5'-triphosphate + CO2 + H2O  (cytosol)
   Genes: UTI89_C4842

101. Formate dehydrogenase-N (RXN-11237)
   formate + an electron-transfer quinone + H+ → CO2 + an electron-transfer quinol  (cytosol)
   Genes: (UTI89_C1691) or (UTI89_C1692)

102. Cytochrome O ubiquinol oxidase protein cyoD (RXN-17801)
   2 an electron-transfer quinol [cytosol] + dioxygen [cytosol] + 5 H+ [cytosol] → 2 an electron-transfer quinone [cytosol] + 5 H+ [extracellular] + 2 H2O [cytosol]
   Genes: UTI89_C0452

103. Quinone oxidoreductase (NQOR-RXN)
   an electron-transfer quinone + NAD(P)H + H+ → an electron-transfer quinol + NAD(P)+  (cytosol)
   Genes: UTI89_C4619

104. Cytochrome BD-II oxidase (RXN-20992)
   2 an electron-transfer quinol [cytosol] + 4 H+ [cytosol] + dioxygen [cytosol] → 2 an electron-transfer quinone [cytosol] + 4 H+ [extracellular] + 2 H2O [cytosol]
   Genes: (UTI89_C1047) or (UTI89_C1046)

105. Choline dehydrogenase (RXN0-7230)
   an electron-transfer quinone + choline → an electron-transfer quinol + betaine aldehyde  (cytosol)
   Genes: UTI89_C0340

106. Peptide deformylase (3.5.1.88-RXN)
   a [protein] N-terminal-formyl-L-methionine + H2O → an N-terminal L-methionyl-[protein] + formate  (cytosol)
   Genes: UTI89_C3731

107. Bis(5'-nucleosyl)-tetraphosphatase, symmetrical (3.6.1.41-RXN)
   H2O + P1,P4-bis(5'-adenosyl) tetraphosphate → 2 H+ + 2 ADP  (cytosol)
   Genes: UTI89_C0056

108. Putative oligopeptide ABC transporter (3.6.3.23-RXN)
   an oligopeptide [extracellular] + H2O [cytosol] + ATP [cytosol] → an oligopeptide [cytosol] + phosphate [cytosol] + H+ [cytosol] + ADP [cytosol]
   Genes: UTI89_C4671

109. Protease II (3.4.21.83-RXN)
   an oligopeptide + H2O → 2 a peptide  (cytosol)
   Genes: UTI89_C2047

110. Oligopeptidase A (3.4.24.70-RXN)
   H2O + an oligopeptide → 2 a peptide  (cytosol)
   Genes: UTI89_C4017

111. Lead, cadmium, zinc and mercury transporting ATPase (3.6.3.3-RXN)
   Cd2+ [cytosol] + ATP [cytosol] + H2O [cytosol] → Cd2+ [extracellular] + ADP [cytosol] + phosphate [cytosol] + H+ [cytosol]
   Genes: UTI89_C3984

112. Vitamin B12 transport ATP-binding protein btuD (3.6.3.33-RXN)
   a Coα-[α-(5,6-dimethylbenzimidazolyl)]-cobamide [extracellular] + H2O [cytosol] + ATP [cytosol] → a Coα-[α-(5,6-dimethylbenzimidazolyl)]-cobamide [cytosol] + phosphate [cytosol] + ADP [cytosol]
   Genes: UTI89_C1902

113. 2-dehydro-3-deoxyglucarate aldolase (4.1.2.20-RXN)
   (2S,3S)-2,3-dihydroxy-5-oxohexanedioate → pyruvate + tartronate semialdehyde  (cytosol)
   Genes: UTI89_C3557

114. Hydroxypyruvate isomerase (RXN0-305)
   hydroxypyruvate ⇌ tartronate semialdehyde  (cytosol)
   Genes: UTI89_C0537

115. Putative 1-aminocyclopropane-1-carboxylate deaminase (4.1.99.4-RXN)
   H2O + 1-aminocyclopropane-1-carboxylate → ammonium + 2-oxobutanoate  (cytosol)
   Genes: UTI89_C2120

116. Putative diaminopropionate ammonia-lyase (4.3.1.15-RXN)
   2,3-diaminopropanoate + H2O → 2 ammonium + pyruvate  (cytosol)
   Genes: UTI89_C3256

117. Putative disulfide isomerase (5.3.4.1-RXN)
   a protein with incorrect disulfide bonds → a protein with correct disulfide bonds  (cytosol)
   Genes: (UTI89_C3475) or (UTI89_C0607) or (UTI89_C3474)

118. DNA topoisomerase III (5.99.1.3-RXN)
   a double stranded DNA + ATP → a negatively supercoiled DNA + ADP + phosphate  (cytosol)
   Genes: (UTI89_C1958) or (UTI89_C4249) or (UTI89_C1543) or (UTI89_C2512)

119. DNA topoisomerase I (5.99.1.2-RXN)
   a negatively supercoiled DNA → a relaxed DNA  (cytosol)
   Genes: (UTI89_C1958) or (UTI89_C3446) or (UTI89_C3464) or (UTI89_C1543)

120. 6-phospho-beta-glucosidase bglA (6-PHOSPHO-BETA-GLUCOSIDASE-RXN)
   D-cellobiose 6'-phosphate + H2O → D-glucopyranose 6-phosphate + D-glucopyranose  (cytosol)
   Genes: (UTI89_C1752) or (UTI89_C3287) or (UTI89_C4272) or (UTI89_C1927)

121. Phosphoglucomutase (RXN-16998)
   α-glucose 1,6-bisphosphate + a phosphoglucomutase ⇌ D-glucopyranose 6-phosphate + a phosphorylated phosphoglucomutase  (cytosol)
   Genes: UTI89_C0693

122. Phosphoglucomutase (RXN-16997)
   a phosphorylated phosphoglucomutase + α-D-glucopyranose 1-phosphate ⇌ α-glucose 1,6-bisphosphate + a phosphoglucomutase  (cytosol)
   Genes: UTI89_C0693

123. glucose isomerase (GLUCISOM-RXN)
   D-glucopyranose ⇌ keto-D-fructose  (cytosol)
   Genes: UTI89_C4106

124. 4-alpha-glucanotransferase (RXN-14260)
   D-glucopyranose + maltopentaose ⇌ maltotetraose + maltose  (cytosol)
   Genes: UTI89_C3917

125. 4-alpha-glucanotransferase (RXN-14261)
   maltohexaose + D-glucopyranose ⇌ maltopentaose + maltose  (cytosol)
   Genes: UTI89_C3917

126. Maltodextrin glucosidase (RXN-14281)
   maltopentaose + H2O → maltotetraose + D-glucopyranose  (cytosol)
   Genes: UTI89_C0425

127. Putative ribose ABC transporter (ABC-28-RXN)
   ATP [cytosol] + D-ribopyranose [extracellular] + H2O [cytosol] → ADP [cytosol] + phosphate [cytosol] + D-ribopyranose [cytosol] + H+ [cytosol]
   Genes: UTI89_C3694

128. Vitamin B12 transport ATP-binding protein btuD (ABC-5-RXN)
   ATP [cytosol] + cob(I)alamin [extracellular] + H2O [cytosol] → ADP [cytosol] + phosphate [cytosol] + cob(I)alamin [cytosol] + H+ [cytosol]
   Genes: UTI89_C1902

129. Acetyl esterase (ACETYLESTERASE-RXN)
   H2O + an acetyl ester → an alcohol + acetate + H+  (cytosol)
   Genes: UTI89_C0504

130. Acetate CoA-transferase (ACECOATRANS-RXN)
   a 2,3,4-saturated fatty acyl CoA + acetate → a 2,3,4-saturated fatty acid + acetyl-CoA  (cytosol)
   Genes: (UTI89_C2503) or (UTI89_C2504)

131. pentanoyl-CoA:acetate CoA-transferase (RXN-15727)
   pentanoyl-CoA + acetate → pentanoate + acetyl-CoA  (cytosol)
   Genes: (UTI89_C2503) or (UTI89_C2504)

132. Putative acylphosphatase (ACYLPHOSPHATASE-RXN)
   H2O + an acyl phosphate → phosphate + a carboxylate + H+  (cytosol)
   Genes: UTI89_C1035

133. Adenylate cyclase (ADENYLATECYC-RXN)
   ATP → cyclic-AMP + diphosphate  (cytosol)
   Genes: UTI89_C4365

134. ADP compounds hydrolase nudE (ADPSUGPPHOSPHAT-RXN)
   an ADP-sugar + H2O → AMP + an α-D-aldose 1-phosphate + 2 H+  (cytosol)
   Genes: UTI89_C3895

135. Alkaline phosphatase precursor (ALKAPHOSPHA-RXN)
   a phosphate monoester + H2O → an alcohol + phosphate  (cytosol)
   Genes: UTI89_C0402

136. Putative amidase (AMIDASE-RXN)
   a monocarboxylic acid amide + H2O → a monocarboxylate + ammonium  (cytosol)
   Genes: (UTI89_C2212) or (UTI89_C0629)

137. Peptidyl-tRNA hydrolase (AMINOCYL-TRNA-HYDROLASE-RXN)
   H2O + an N-modified aminoacyl-[tRNA] → an N-modified amino acid + H+ + an uncharged tRNA  (cytosol)
   Genes: UTI89_C1398

138. Beta-lactamase precursor (BETA-LACTAMASE-RXN)
   H2O + a β-lactam → a substituted β-amino acid + H+  (cytosol)
   Genes: UTI89_C4750

139. CDP-diacylglycerol pyrophosphatase (CDPDIGLYPYPHOSPHA-RXN)
   a CDP-diacylglycerol + H2O → a 1,2-diacyl-sn-glycerol 3-phosphate + CMP + 2 H+  (cytosol)
   Genes: UTI89_C4502

140. Citrate lyase (CITLY-RXN)
   citrate → oxaloacetate + acetate  (cytosol)
   Genes: (UTI89_C0618) or (UTI89_C0620)

141. Putative conserved protein (CYCPHOSDIESTER-RXN)
   H2O + a ribonucleoside 2',3'-cyclic phosphate → a ribonucleoside 3'-phosphate + H+  (cytosol)
   Genes: UTI89_C4822

142. Uridine kinase (CYTIDINEKIN-RXN)
   cytidine + GTP → H+ + CMP + GDP  (cytosol)
   Genes: UTI89_C2342

143. Probable cytochrome C peroxidase (CYTOCHROME-C-PEROXIDASE-RXN)
   hydrogen peroxide + 2 a reduced c-type cytochrome + 2 H+ → 2 H2O + 2 an oxidized c-type cytochrome  (cytosol)
   Genes: UTI89_C4050

144. 2,4-dienoyl-CoA reductase (NADPH) (DIENOYLCOAREDUCT-RXN)
   (2E,4Z)-deca-2,4-dienoyl-CoA + NADPH + H+ → (2E)-dec-2-enoyl-CoA + NADP+  (cytosol)
   Genes: UTI89_C3521

145. D-serine dehydratase (DSERDEAM-RXN)
   D-serine → pyruvate + ammonium  (cytosol)
   Genes: UTI89_C4955 and UTI89_C2697

146. Gamma-glutamyltranspeptidase precursor (GAMMA-GLUTAMYLTRANSFERASE-RXN)
   an amino acid + a 5-L-glutamyl-[peptide] → an α-(5-L-glutamyl)-amino acid + a peptide + 2 H+  (cytosol)
   Genes: UTI89_C3954

147. GMP synthase (glutamine-hydrolyzing) (GMP-SYN-NH3-RXN)
   XMP + ammonium + ATP → GMP + AMP + diphosphate + 2 H+  (cytosol)
   Genes: UTI89_C2825

148. GMP reductase (GMP-REDUCT-RXN)
   GMP + NADPH + 2 H+ → NADP+ + IMP + ammonium  (cytosol)
   Genes: UTI89_C0112

149. Glutamate-ammonia-ligase adenylyltransferase (GSADENYLATION-RXN)
   ATP + a [glutamine-synthetase]-L-tyrosine → a [glutamine synthetase]-O4-(5'-adenylyl)-L-tyrosine + diphosphate  (cytosol)
   Genes: UTI89_C3489